NAD and NADP cofactor biosynthesis global in Candidatus Pelagibacter ubique HTCC1062
Subsystem of Pelagibacter_ubique_HTCC1062_SEED_model (yw595/SEED), a genome-scale metabolic model of Candidatus Pelagibacter ubique HTCC1062. It holds 5 reactions and 5 genes.

1. quinolinate synthase, EC 2.5.1.72
   Glycerone-phosphate + Iminoaspartate → 2 H2O + Phosphate + H+ + Quinolinate  (cytosol)
   Genes: peg.1302

2. Nicotinate-nucleotide:pyrophosphate phosphoribosyltransferase, EC 2.4.2.19
   2 H+ + PRPP + Quinolinate → CO2 + PPi + Nicotinate ribonucleotide  (cytosol)
   Genes: peg.1301

3. ATP:nicotinamide-nucleotide adenylyltransferase, EC 2.7.7.18
   ATP + Nicotinate ribonucleotide ⇌ PPi + Deamido-NAD  (cytosol)
   Genes: peg.1185

4. Deamino-NAD+:ammonia ligase (AMP-forming), EC 6.3.1.5, 6.3.5.1
   ATP + NH3 + Deamido-NAD → NAD + PPi + AMP  (cytosol)
   Genes: peg.93

5. ATP:NAD+ 2'-phosphotransferase, EC 2.7.1.23
   ATP + NAD ⇌ NADP + ADP  (cytosol)
   Genes: peg.32

Genes: peg.1302, peg.1301, peg.93, peg.32, peg.1185